One subsystem of Shewanella_baltica_S5_bc05__testmultiplegenomes_RAST_fbamodel_SEED_model (TheMEMOLab/SalmonMicrobialGenomeAtlas_SMGA), a genome-scale metabolic model of Shewanella baltica: 34 reactions and 23 genes.
The model file names no subsystems; reactions are grouped by the subsystem or pathway that their identifiers have in BiGG, VMH, KEGG or MetaCyc, so a group may be only a fragment of its pathway.

1. (3R)-3-Hydroxybutanoyl-[acyl-carrier-protein] hydro-lyase, EC 2.3.1.85, 2.3.1.86, 4.2.1.58
   (R)-3-Hydroxyoctanoyl-[acyl-carrier protein] <=> H2O + (2E)-Octenoyl-[acp]  (cytosol_0)
   Genes: Shewanella_baltica_S5_bc05__testmultiplegenomes.RAST.CDS.1481 or Shewanella_baltica_S5_bc05__testmultiplegenomes.RAST.CDS.2669

2. Octanoyl acyl carrier protein malonyl CoA C acyltransferasedecarboxylating oxoacyl and enoyl reducing, EC 1.3.1.9, 2.3.1.86
   NADH + H+ + (2E)-Octenoyl-[acp] => NAD + Octanoyl-ACP  (cytosol_0)
   Genes: Shewanella_baltica_S5_bc05__testmultiplegenomes.RAST.CDS.1639

3. (3R)-3-Hydroxybutanoyl-[acyl-carrier-protein] hydro-lyase, EC 4.2.1.58
   (R)-3-Hydroxybutanoyl-[acyl-carrier protein] <=> H2O + But-2-enoyl-[acyl-carrier protein]  (cytosol_0)
   Genes: Shewanella_baltica_S5_bc05__testmultiplegenomes.RAST.CDS.1481 or Shewanella_baltica_S5_bc05__testmultiplegenomes.RAST.CDS.2669

4. Butyryl acyl carrier protein malonyl CoA C acyltransferasedecarboxylating oxoacyl and enoyl reducing, EC 1.3.1.9, 2.3.1.86
   NADH + 2 H+ + But-2-enoyl-[acyl-carrier protein] => NAD + Butyryl-ACP  (cytosol_0)
   Genes: Shewanella_baltica_S5_bc05__testmultiplegenomes.RAST.CDS.1639

5. butyryl acyl carrier protein malonyl acyl carrier protein C acyltransferase decarboxylating, EC 2.3.1.179, 2.3.1.180, 2.3.1.41
   Butyryl-ACP + Malonyl-acyl-carrierprotein- => CO2 + 3-Oxohexanoyl-[acp] + ACP  (cytosol_0)
   Genes: Shewanella_baltica_S5_bc05__testmultiplegenomes.RAST.CDS.2752 or Shewanella_baltica_S5_bc05__testmultiplegenomes.RAST.CDS.2839 or Shewanella_baltica_S5_bc05__testmultiplegenomes.RAST.CDS.4310 or Shewanella_baltica_S5_bc05__testmultiplegenomes.RAST.CDS.1817 or Shewanella_baltica_S5_bc05__testmultiplegenomes.RAST.CDS.4307 or Shewanella_baltica_S5_bc05__testmultiplegenomes.RAST.CDS.4293

6. (3R)-3-Hydroxyhexanoyl-[acyl-carrier-protein]:NADP+ oxidoreductase, EC 1.1.1.100, 2.3.1.85, 2.3.1.86
   NADP + D-3-Hydroxyhexanoyl-[acp] <=> NADPH + 3-Oxohexanoyl-[acp]  (cytosol_0)
   Genes: Shewanella_baltica_S5_bc05__testmultiplegenomes.RAST.CDS.4309 or Shewanella_baltica_S5_bc05__testmultiplegenomes.RAST.CDS.1815

7. Acyl carrier protein acetyltransferase
   CoA + H+ + hexadecanoyl-acp <=> Palmitoyl-CoA + ACP  (cytosol_0)
   Genes: Shewanella_baltica_S5_bc05__testmultiplegenomes.RAST.CDS.1814

8. Malonyl CoA acyl carrier protein S malonyltransferase, EC 2.3.1.39, 2.3.1.85, 2.3.1.86
   H+ + Malonyl-CoA + ACP <=> CoA + Malonyl-acyl-carrierprotein-  (cytosol_0)
   Genes: (Shewanella_baltica_S5_bc05__testmultiplegenomes.RAST.CDS.4295 or Shewanella_baltica_S5_bc05__testmultiplegenomes.RAST.CDS.4296 or Shewanella_baltica_S5_bc05__testmultiplegenomes.RAST.CDS.1816) or Shewanella_baltica_S5_bc05__testmultiplegenomes.RAST.CDS.1814

9. hexanoyl acyl carrier protein malonyl acyl carrier protein C acyltransferase decarboxylating, EC 2.3.1.179, 2.3.1.180, 2.3.1.41
   H+ + Hexanoyl-ACP + Malonyl-acyl-carrierprotein- => CO2 + 3-oxooctanoyl-acp + ACP  (cytosol_0)
   Genes: Shewanella_baltica_S5_bc05__testmultiplegenomes.RAST.CDS.2752 or Shewanella_baltica_S5_bc05__testmultiplegenomes.RAST.CDS.2839 or Shewanella_baltica_S5_bc05__testmultiplegenomes.RAST.CDS.4310 or Shewanella_baltica_S5_bc05__testmultiplegenomes.RAST.CDS.1817 or Shewanella_baltica_S5_bc05__testmultiplegenomes.RAST.CDS.4307 or Shewanella_baltica_S5_bc05__testmultiplegenomes.RAST.CDS.4293

10. (3R)-3-Hydroxyoctanoyl-[acyl-carrier-protein]:NADP+ oxidoreductase, EC 1.1.1.100, 2.3.1.85, 2.3.1.86
   NADP + (R)-3-Hydroxyoctanoyl-[acyl-carrier protein] <=> NADPH + H+ + 3-oxooctanoyl-acp  (cytosol_0)
   Genes: Shewanella_baltica_S5_bc05__testmultiplegenomes.RAST.CDS.4309 or Shewanella_baltica_S5_bc05__testmultiplegenomes.RAST.CDS.1815

11. acetyl-CoA:[acyl-carrier-protein] S-acetyltransferase, EC 2.3.1.179, 2.3.1.180, 2.3.1.38
   Acetyl-CoA + ACP <=> CoA + Acetyl-ACP  (cytosol_0)
   Genes: Shewanella_baltica_S5_bc05__testmultiplegenomes.RAST.CDS.4295 or Shewanella_baltica_S5_bc05__testmultiplegenomes.RAST.CDS.1816 or Shewanella_baltica_S5_bc05__testmultiplegenomes.RAST.CDS.4296

12. Acyl acyl carrier protein malonyl acyl carrier protein C acyltransferase decarboxylating, EC 2.3.1.179, 2.3.1.180, 2.3.1.41
   Malonyl-acyl-carrierprotein- + Acetyl-ACP => CO2 + Acetoacetyl-ACP + ACP  (cytosol_0)
   Genes: Shewanella_baltica_S5_bc05__testmultiplegenomes.RAST.CDS.2752 or Shewanella_baltica_S5_bc05__testmultiplegenomes.RAST.CDS.2839 or Shewanella_baltica_S5_bc05__testmultiplegenomes.RAST.CDS.4310 or Shewanella_baltica_S5_bc05__testmultiplegenomes.RAST.CDS.1817 or Shewanella_baltica_S5_bc05__testmultiplegenomes.RAST.CDS.4307 or Shewanella_baltica_S5_bc05__testmultiplegenomes.RAST.CDS.4293

13. (3R)-3-Hydroxybutanoyl-[acyl-carrier protein]:NADP+ oxidoreductase, EC 1.1.1.100, 2.3.1.85, 2.3.1.86
   NADP + (R)-3-Hydroxybutanoyl-[acyl-carrier protein] <=> NADPH + Acetoacetyl-ACP  (cytosol_0)
   Genes: Shewanella_baltica_S5_bc05__testmultiplegenomes.RAST.CDS.4309 or Shewanella_baltica_S5_bc05__testmultiplegenomes.RAST.CDS.1815

14. FabH, EC 2.3.1.180
   Acetyl-CoA + Malonyl-acyl-carrierprotein- => CoA + CO2 + Acetoacetyl-ACP  (cytosol_0)
   Genes: Shewanella_baltica_S5_bc05__testmultiplegenomes.RAST.CDS.1813 or Shewanella_baltica_S5_bc05__testmultiplegenomes.RAST.CDS.2738

15. Decanoyl acyl carrier protein malonyl acyl carrier protein C acyltransferase decarboxylating, EC 2.3.1.179, 2.3.1.180, 2.3.1.41
   Decanoyl-ACP + Malonyl-acyl-carrierprotein- => CO2 + 3-oxododecanoyl-acp + ACP  (cytosol_0)
   Genes: Shewanella_baltica_S5_bc05__testmultiplegenomes.RAST.CDS.2752 or Shewanella_baltica_S5_bc05__testmultiplegenomes.RAST.CDS.2839 or Shewanella_baltica_S5_bc05__testmultiplegenomes.RAST.CDS.1817 or Shewanella_baltica_S5_bc05__testmultiplegenomes.RAST.CDS.4307 or Shewanella_baltica_S5_bc05__testmultiplegenomes.RAST.CDS.4293

16. (3R)-3-Hydroxydodecanoyl-[acyl-carrier-protein]:NADP+ oxidoreductase, EC 1.1.1.100, 2.3.1.85, 2.3.1.86
   NADP + D-3-Hydroxydodecanoyl-[acp] <=> NADPH + 3-oxododecanoyl-acp  (cytosol_0)
   Genes: Shewanella_baltica_S5_bc05__testmultiplegenomes.RAST.CDS.1815

17. dodecanoyl acyl carrier protein malonyl acyl carrier protein C acyltransferase decarboxylating, EC 2.3.1.179, 2.3.1.180, 2.3.1.41
   Dodecanoyl-ACP + Malonyl-acyl-carrierprotein- => CO2 + 3-oxotetradecanoyl-acp + ACP  (cytosol_0)
   Genes: Shewanella_baltica_S5_bc05__testmultiplegenomes.RAST.CDS.2752 or Shewanella_baltica_S5_bc05__testmultiplegenomes.RAST.CDS.2839 or Shewanella_baltica_S5_bc05__testmultiplegenomes.RAST.CDS.1817 or Shewanella_baltica_S5_bc05__testmultiplegenomes.RAST.CDS.4307 or Shewanella_baltica_S5_bc05__testmultiplegenomes.RAST.CDS.4293

18. 3R 3 Hydroxytetradecanoyl acyl carrier protein NADP plus oxidoreductase, EC 1.1.1.100, 2.3.1.85, 2.3.1.86
   NADP + HMA <=> NADPH + 3-oxotetradecanoyl-acp  (cytosol_0)
   Genes: Shewanella_baltica_S5_bc05__testmultiplegenomes.RAST.CDS.1815

19. Tetradecanoyl acyl carrier protein malonyl acyl carrier protein C acyltransferase decarboxylating, EC 2.3.1.179, 2.3.1.180, 2.3.1.41
   Myristoyl-ACP + Malonyl-acyl-carrierprotein- => CO2 + 3-oxohexadecanoyl-acp + ACP  (cytosol_0)
   Genes: Shewanella_baltica_S5_bc05__testmultiplegenomes.RAST.CDS.2752 or Shewanella_baltica_S5_bc05__testmultiplegenomes.RAST.CDS.2839 or Shewanella_baltica_S5_bc05__testmultiplegenomes.RAST.CDS.4310 or Shewanella_baltica_S5_bc05__testmultiplegenomes.RAST.CDS.1817 or Shewanella_baltica_S5_bc05__testmultiplegenomes.RAST.CDS.4307 or Shewanella_baltica_S5_bc05__testmultiplegenomes.RAST.CDS.4293

20. (3R)-3-Hydroxypalmitoyl-[acyl-carrier-protein]:NADP+ oxidoreductase, EC 1.1.1.100, 2.3.1.85, 2.3.1.86
   NADP + R-3-hydroxypalmitoyl-acyl-carrierprotein- <=> NADPH + 3-oxohexadecanoyl-acp  (cytosol_0)
   Genes: Shewanella_baltica_S5_bc05__testmultiplegenomes.RAST.CDS.4309 or Shewanella_baltica_S5_bc05__testmultiplegenomes.RAST.CDS.1815

21. (3R)-3-Hydroxypalmitoyl-[acyl-carrier-protein] hydro-lyase, EC 2.3.1.85, 2.3.1.86, 4.2.1.59
   HMA <=> H2O + (2E)-Tetradecenoyl-[acp]  (cytosol_0)
   Genes: Shewanella_baltica_S5_bc05__testmultiplegenomes.RAST.CDS.2669

22. Tetradecanoyl acyl carrier protein malonyl CoA C acyltransferasedecarboxylating oxoacyl and enoyl reducing, EC 1.3.1.9, 2.3.1.86
   NADH + 2 H+ + (2E)-Tetradecenoyl-[acp] => NAD + Myristoyl-ACP  (cytosol_0)
   Genes: Shewanella_baltica_S5_bc05__testmultiplegenomes.RAST.CDS.1639

23. (3R)-3-Hydroxydecanoyl-[acyl-carrier-protein]:NADP+ oxidoreductase, EC 1.1.1.100, 2.3.1.85, 2.3.1.86
   NADP + (R)-3-Hydroxydecanoyl-[acyl-carrier protein] <=> NADPH + H+ + 3-oxodecanoyl-acp  (cytosol_0)
   Genes: Shewanella_baltica_S5_bc05__testmultiplegenomes.RAST.CDS.4309 or Shewanella_baltica_S5_bc05__testmultiplegenomes.RAST.CDS.1815

24. (3R)-3-Hydroxybutanoyl-[acyl-carrier-protein] hydro-lyase, EC 2.3.1.85, 2.3.1.86, 4.2.1.58
   D-3-Hydroxyhexanoyl-[acp] <=> H2O + (2E)-Hexenoyl-[acp]  (cytosol_0)
   Genes: Shewanella_baltica_S5_bc05__testmultiplegenomes.RAST.CDS.1481 or Shewanella_baltica_S5_bc05__testmultiplegenomes.RAST.CDS.2669

25. Hexanoyl acyl carrier protein malonyl CoA C acyltransferasedecarboxylating oxoacyl and enoyl reducing, EC 1.3.1.9, 2.3.1.86
   NADH + H+ + (2E)-Hexenoyl-[acp] => NAD + Hexanoyl-ACP  (cytosol_0)
   Genes: Shewanella_baltica_S5_bc05__testmultiplegenomes.RAST.CDS.1639

26. Palmitate:CoA ligase (AMP-forming), EC 6.2.1.3
   ATP + CoA + Palmitate => PPi + AMP + H+ + Palmitoyl-CoA  (cytosol_0)
   Genes: Shewanella_baltica_S5_bc05__testmultiplegenomes.RAST.CDS.1968 or Shewanella_baltica_S5_bc05__testmultiplegenomes.RAST.CDS.3474 or Shewanella_baltica_S5_bc05__testmultiplegenomes.RAST.CDS.4285 or Shewanella_baltica_S5_bc05__testmultiplegenomes.RAST.CDS.2713 or Shewanella_baltica_S5_bc05__testmultiplegenomes.RAST.CDS.81

27. (3R)-3-Hydroxybutanoyl-[acyl-carrier-protein] hydro-lyase, EC 2.3.1.85, 2.3.1.86, 4.2.1.58
   D-3-Hydroxydodecanoyl-[acp] <=> H2O + (2E)-Dodecenoyl-[acp]  (cytosol_0)
   Genes: Shewanella_baltica_S5_bc05__testmultiplegenomes.RAST.CDS.1481 or Shewanella_baltica_S5_bc05__testmultiplegenomes.RAST.CDS.2669

28. Dodecanoyl acyl carrier protein malonyl CoA C acyltransferasedecarboxylating oxoacyl and enoyl reducing, EC 1.3.1.9, 2.3.1.86
   NADH + 2 H+ + (2E)-Dodecenoyl-[acp] => NAD + Dodecanoyl-ACP  (cytosol_0)
   Genes: Shewanella_baltica_S5_bc05__testmultiplegenomes.RAST.CDS.1639

29. Acetyl-CoA:carbon-dioxide ligase (ADP-forming), EC 6.4.1.2
   ATP + Acetyl-CoA + H2CO3 => ADP + Phosphate + H+ + Malonyl-CoA  (cytosol_0)
   Genes: Shewanella_baltica_S5_bc05__testmultiplegenomes.RAST.CDS.3698 or Shewanella_baltica_S5_bc05__testmultiplegenomes.RAST.CDS.3698

30. (3R)-3-Hydroxypalmitoyl-[acyl-carrier-protein] hydro-lyase, EC 2.3.1.85, 2.3.1.86, 4.2.1.61
   R-3-hydroxypalmitoyl-acyl-carrierprotein- <=> H2O + (2E)-Hexadecenoyl-[acp]  (cytosol_0)
   Genes: Shewanella_baltica_S5_bc05__testmultiplegenomes.RAST.CDS.1481 or Shewanella_baltica_S5_bc05__testmultiplegenomes.RAST.CDS.2669

31. Hexadecanoyl acyl carrier protein malonyl CoA C acyltransferasedecarboxylating oxoacyl and enoyl reducing, EC 1.3.1.9, 2.3.1.86
   NADH + H+ + (2E)-Hexadecenoyl-[acp] => NAD + hexadecanoyl-acp  (cytosol_0)
   Genes: Shewanella_baltica_S5_bc05__testmultiplegenomes.RAST.CDS.1639

32. (3R)-3-Hydroxybutanoyl-[acyl-carrier-protein] hydro-lyase, EC 2.3.1.85, 2.3.1.86, 4.2.1.58
   (R)-3-Hydroxydecanoyl-[acyl-carrier protein] <=> H2O + H+ + (2E)-Decenoyl-[acp]  (cytosol_0)
   Genes: Shewanella_baltica_S5_bc05__testmultiplegenomes.RAST.CDS.2669

33. Decanoyl acyl carrier protein malonyl CoA C acyltransferasedecarboxylating oxoacyl and enoyl reducing, EC 1.3.1.9, 2.3.1.86
   NADH + 2 H+ + (2E)-Decenoyl-[acp] => NAD + Decanoyl-ACP  (cytosol_0)
   Genes: Shewanella_baltica_S5_bc05__testmultiplegenomes.RAST.CDS.1639

34. decenoyl-[acyl-carrier-protein] delta2-trans-delta3-cis-isomerase, EC 5.3.3.14
   (2E)-Decenoyl-[acp] <=> cis-3-Decenoyl-[acyl-carrier protein]  (cytosol_0)
   Genes: Shewanella_baltica_S5_bc05__testmultiplegenomes.RAST.CDS.2669 or Shewanella_baltica_S5_bc05__testmultiplegenomes.RAST.CDS.2669

Genes: Shewanella_baltica_S5_bc05__testmultiplegenomes.RAST.CDS.1481, Shewanella_baltica_S5_bc05__testmultiplegenomes.RAST.CDS.2669, Shewanella_baltica_S5_bc05__testmultiplegenomes.RAST.CDS.2752, Shewanella_baltica_S5_bc05__testmultiplegenomes.RAST.CDS.2839, Shewanella_baltica_S5_bc05__testmultiplegenomes.RAST.CDS.4310, Shewanella_baltica_S5_bc05__testmultiplegenomes.RAST.CDS.1817, Shewanella_baltica_S5_bc05__testmultiplegenomes.RAST.CDS.4307, Shewanella_baltica_S5_bc05__testmultiplegenomes.RAST.CDS.4293, Shewanella_baltica_S5_bc05__testmultiplegenomes.RAST.CDS.1639, Shewanella_baltica_S5_bc05__testmultiplegenomes.RAST.CDS.1813, Shewanella_baltica_S5_bc05__testmultiplegenomes.RAST.CDS.2738, Shewanella_baltica_S5_bc05__testmultiplegenomes.RAST.CDS.1814, Shewanella_baltica_S5_bc05__testmultiplegenomes.RAST.CDS.4309, Shewanella_baltica_S5_bc05__testmultiplegenomes.RAST.CDS.1815, Shewanella_baltica_S5_bc05__testmultiplegenomes.RAST.CDS.4295, Shewanella_baltica_S5_bc05__testmultiplegenomes.RAST.CDS.4296, Shewanella_baltica_S5_bc05__testmultiplegenomes.RAST.CDS.1816, Shewanella_baltica_S5_bc05__testmultiplegenomes.RAST.CDS.1968, Shewanella_baltica_S5_bc05__testmultiplegenomes.RAST.CDS.3474, Shewanella_baltica_S5_bc05__testmultiplegenomes.RAST.CDS.4285, Shewanella_baltica_S5_bc05__testmultiplegenomes.RAST.CDS.2713, Shewanella_baltica_S5_bc05__testmultiplegenomes.RAST.CDS.81, Shewanella_baltica_S5_bc05__testmultiplegenomes.RAST.CDS.3698

Subsystem: Fatty acid biosynthesis